Metabolic pathways - Enterobacter roggenkampii 35734 (part 2 of 7)
KEGG pathway ecls01100
Organism: Enterobacter roggenkampii 35734 (Prokaryotes > Bacteria > Enterobacteria > Enterobacter)
The steps and any description are KEGG's general ones. This genome's genes are matched to them by orthology.
Only part of this genome's gene assignments is listed here.

KDO2-lipid A biosynthesis, Raetz pathway, LpxL-LpxM type (module M00060, complete in this genome):
5) UDP-2,3-bis(3-hydroxytetradecanoyl)glucosamine + Lipid X <=> Lipid A disaccharide. UDP-2,3-bis(3-hydroxytetradecanoyl)glucosamine + Lipid X <=> UDP + Lipid A disaccharide (R04606, EC 2.4.1.182). Catalysed by lipid-A-disaccharide synthase: lpxB (LI67_005065).
6) Lipid A disaccharide <=> 2,3,2'3'-Tetrakis(3-hydroxytetradecanoyl)-D-glucosaminyl-1,6-beta-D-glucosamine 1,4'-bisphosphate. ATP + Lipid A disaccharide <=> ADP + 2,3,2'3'-Tetrakis(3-hydroxytetradecanoyl)-D-glucosaminyl-1,6-beta-D-glucosamine 1,4'-bisphosphate (R04657, EC 2.7.1.130). Catalysed by tetraacyldisaccharide 4'-kinase: lpxK (LI67_008405).
7) 2,3,2'3'-Tetrakis(3-hydroxytetradecanoyl)-D-glucosaminyl-1,6-beta-D-glucosamine 1,4'-bisphosphate <=> 3-Deoxy-D-manno-octulosonyl-lipid IV(A). 2,3,2'3'-Tetrakis(3-hydroxytetradecanoyl)-D-glucosaminyl-1,6-beta-D-glucosamine 1,4'-bisphosphate + CMP-3-deoxy-D-manno-octulosonate <=> 3-Deoxy-D-manno-octulosonyl-lipid IV(A) + CMP (R04658, EC 2.4.99.12). Catalysed by 3-deoxy-D-manno-octulosonic-acid transferase: LI67_001475.
8) 3-Deoxy-D-manno-octulosonyl-lipid IV(A) <=> KDO2-lipid IVA. 3-Deoxy-D-manno-octulosonyl-lipid IV(A) + CMP-3-deoxy-D-manno-octulosonate <=> KDO2-lipid IVA + CMP (R05074, EC 2.4.99.13). Catalysed by 3-deoxy-D-manno-octulosonic-acid transferase: LI67_001475.
9) KDO2-lipid IVA <=> Lauroyl-KDO2-lipid IV(A). Dodecanoyl-[acyl-carrier protein] + KDO2-lipid IVA <=> Lauroyl-KDO2-lipid IV(A) + Acyl-carrier protein (R05146, EC 2.3.1.241). Catalysed by Kdo2-lipid IVA lauroyltransferase/acyltransferase: LI67_009435, LI67_013945.
10) Lauroyl-KDO2-lipid IV(A) <=> KDO2-lipid A. Tetradecanoyl-[acp] + Lauroyl-KDO2-lipid IV(A) <=> KDO2-lipid A + Acyl-carrier protein (R05075, EC 2.3.1.243). Catalysed by lauroyl-Kdo2-lipid IVA myristoyltransferase: LI67_012320.

Glycolysis (Embden-Meyerhof pathway), glucose => pyruvate (module M00001, complete in this genome):
1) alpha-D-Glucose <=> alpha-D-Glucose 6-phosphate. ATP + alpha-D-Glucose <=> ADP + alpha-D-Glucose 6-phosphate (R01786, EC 2.7.1.2). Catalysed by glucokinase: glk (LI67_017190).
2) alpha-D-Glucose 6-phosphate <=> D-Fructose 6-phosphate (R13199, EC 5.3.1.9). Catalysed by glucose-6-phosphate isomerase: pgi (LI67_002185).
3) D-Fructose 6-phosphate <=> D-Fructose 1,6-bisphosphate. ATP + D-Fructose 6-phosphate <=> ADP + D-Fructose 1,6-bisphosphate (R00756, EC 2.7.1.11). Catalysed by 6-phosphofructokinase 1: LI67_023905; 6-phosphofructokinase 2: LI67_010180.
4) D-Fructose 1,6-bisphosphate <=> Glycerone phosphate + D-Glyceraldehyde 3-phosphate (R01068, EC 4.1.2.13). Catalysed by fructose-bisphosphate aldolase, class II: LI67_002635, LI67_019645; fructose-bisphosphate aldolase, class I: LI67_015915.
5) Glycerone phosphate <=> D-Glyceraldehyde 3-phosphate. D-Glyceraldehyde 3-phosphate <=> Glycerone phosphate (R01015, EC 5.3.1.1). Catalysed by triosephosphate isomerase (TIM): LI67_023885.
6) D-Glyceraldehyde 3-phosphate <=> 3-Phospho-D-glyceroyl phosphate. D-Glyceraldehyde 3-phosphate + Orthophosphate + NAD+ <=> 3-Phospho-D-glyceroyl phosphate + NADH + H+ (R01061, EC 1.2.1.12). Catalysed by glyceraldehyde 3-phosphate dehydrogenase (phosphorylating): LI67_009955, LI67_012715, LI67_015100.
7) 3-Phospho-D-glyceroyl phosphate <=> 3-Phospho-D-glycerate. ATP + 3-Phospho-D-glycerate <=> ADP + 3-Phospho-D-glyceroyl phosphate (R01512, EC 2.7.2.3). Catalysed by phosphoglycerate kinase: LI67_019650.
8) 3-Phospho-D-glycerate <=> 2-Phospho-D-glycerate. 2-Phospho-D-glycerate <=> 3-Phospho-D-glycerate (R01518, EC 5.4.2.11, 5.4.2.12). Catalysed by 2,3-bisphosphoglycerate-dependent phosphoglycerate mutase: gpmA (LI67_007440); 2,3-bisphosphoglycerate-independent phosphoglycerate mutase: LI67_001555; 2,3-bisphosphoglycerate-dependent phosphoglycerate mutase: LI67_004275.
9) 2-Phospho-D-glycerate <=> Phosphoenolpyruvate. 2-Phospho-D-glycerate <=> Phosphoenolpyruvate + H2O (R00658, EC 4.2.1.11). Catalysed by enolase 1/2/3: eno (LI67_019105).
10) Phosphoenolpyruvate <=> Pyruvate. ATP + Pyruvate <=> ADP + Phosphoenolpyruvate (R00200, EC 2.7.1.40). Catalysed by pyruvate kinase: LI67_010425, LI67_012325.

Methionine biosynthesis, aspartate => homoserine => methionine (module M00017, complete in this genome):
1) L-Aspartate <=> 4-Phospho-L-aspartate. ATP + L-Aspartate <=> ADP + 4-Phospho-L-aspartate (R00480, EC 2.7.2.4). Catalysed by aspartate kinase: LI67_002180; bifunctional aspartokinase / homoserine dehydrogenase 1: thrA (LI67_004300); bifunctional aspartokinase / homoserine dehydrogenase 2: metL (LI67_023795).
2) 4-Phospho-L-aspartate <=> L-Aspartate 4-semialdehyde. L-Aspartate 4-semialdehyde + Orthophosphate + NADP+ <=> 4-Phospho-L-aspartate + NADPH + H+ (R02291, EC 1.2.1.11). Catalysed by aspartate-semialdehyde dehydrogenase: LI67_022665.
3) L-Aspartate 4-semialdehyde <=> L-Homoserine. L-Homoserine + NAD+ <=> L-Aspartate 4-semialdehyde + NADH + H+ (R01773, EC 1.1.1.3). Catalysed by bifunctional aspartokinase / homoserine dehydrogenase 1: thrA; bifunctional aspartokinase / homoserine dehydrogenase 2: metL. Alternatively: L-Homoserine + NADP+ <=> L-Aspartate 4-semialdehyde + NADPH + H+ (R01775, EC 1.1.1.3). Catalysed by bifunctional aspartokinase / homoserine dehydrogenase 1: thrA; bifunctional aspartokinase / homoserine dehydrogenase 2: metL.
4) L-Homoserine <=> O-Succinyl-L-homoserine. Succinyl-CoA + L-Homoserine <=> CoA + O-Succinyl-L-homoserine (R01777, EC 2.3.1.46). Catalysed by homoserine O-succinyltransferase/O-acetyltransferase: LI67_002100.
5) O-Succinyl-L-homoserine <=> L-Cystathionine. O-Succinyl-L-homoserine + L-Cysteine <=> L-Cystathionine + Succinate (R03260, EC 2.5.1.48). Catalysed by cystathionine gamma-synthase: LI67_023800.
6) From the product of step 3: L-Homoserine <=> O-Phospho-L-homoserine. ATP + L-Homoserine <=> ADP + O-Phospho-L-homoserine (R01771, EC 2.7.1.39). Catalysed by homoserine kinase: LI67_004305.
7) O-Phospho-L-homoserine <=> L-Cystathionine. Reaction R13363.
8) L-Cystathionine <=> L-Homocysteine. L-Cystathionine + H2O <=> L-Homocysteine + Ammonia + Pyruvate (R01286, EC 4.4.1.13). Catalysed by cysteine-S-conjugate beta-lyase: LI67_020550; cysteine-S-conjugate beta-lyase: LI67_010745.
9) L-Homocysteine <=> L-Methionine. 5-Methyltetrahydrofolate + L-Homocysteine <=> Tetrahydrofolate + L-Methionine (R00946, EC 2.1.1.13). Catalysed by 5-methyltetrahydrofolate--homocysteine methyltransferase: metH (LI67_002125). Alternatively: 5-Methyltetrahydropteroyltri-L-glutamate + L-Homocysteine <=> Tetrahydropteroyltri-L-glutamate + L-Methionine (R04405, EC 2.1.1.14). Catalysed by 5-methyltetrahydropteroyltriglutamate--homocysteine methyltransferase: LI67_015170, LI67_023365.

Pimeloyl-ACP biosynthesis, BioC-BioH pathway, malonyl-ACP => pimeloyl-ACP (module M00572, complete in this genome):
1) Malonyl-[acyl-carrier protein] <=> Malonyl-[acp] methyl ester. S-Adenosyl-L-methionine + Malonyl-[acyl-carrier protein] <=> S-Adenosyl-L-homocysteine + Malonyl-[acp] methyl ester (R09543, EC 2.1.1.197). Catalysed by malonyl-CoA O-methyltransferase: LI67_007555.
2) Malonyl-[acp] methyl ester <=> 3-Ketoglutaryl-[acp] methyl ester. Malonyl-[acp] methyl ester + Malonyl-[acyl-carrier protein] <=> 3-Ketoglutaryl-[acp] methyl ester + CO2 + Acyl-carrier protein (R10115, EC 2.3.1.179, 2.3.1.41). Catalysed by 3-oxoacyl-[acyl-carrier-protein] synthase I: LI67_016800, LI67_022780; 3-oxoacyl-[acyl-carrier-protein] synthase II: LI67_009645, LI67_022795.
3) 3-Ketoglutaryl-[acp] methyl ester <=> 3-Hydroxyglutaryl-[acp] methyl ester. 3-Ketoglutaryl-[acp] methyl ester + NADPH + H+ <=> 3-Hydroxyglutaryl-[acp] methyl ester + NADP+ (R10116, EC 1.1.1.100). Catalysed by 3-oxoacyl-[acyl-carrier protein] reductase: LI67_006815, fabG.
4) 3-Hydroxyglutaryl-[acp] methyl ester <=> Enoylglutaryl-[acp] methyl ester. 3-Hydroxyglutaryl-[acp] methyl ester <=> Enoylglutaryl-[acp] methyl ester + H2O (R10117, EC 4.2.1.59). Catalysed by 3-hydroxyacyl-[acyl-carrier-protein] dehydratase: LI67_005055.
5) Enoylglutaryl-[acp] methyl ester <=> Glutaryl-[acp] methyl ester. Enoylglutaryl-[acp] methyl ester + NADPH + H+ <=> Glutaryl-[acp] methyl ester + NADP+ (R10118, EC 1.3.1.10). Catalysed by enoyl-[acyl-carrier protein] reductase I: LI67_013460.
6) Glutaryl-[acp] methyl ester <=> 3-Ketopimeloyl-[acp] methyl ester. Glutaryl-[acp] methyl ester + Malonyl-[acyl-carrier protein] <=> 3-Ketopimeloyl-[acp] methyl ester + CO2 + Acyl-carrier protein (R10119, EC 2.3.1.179, 2.3.1.41). Catalysed by 3-oxoacyl-[acyl-carrier-protein] synthase I: LI67_016800, LI67_022780; 3-oxoacyl-[acyl-carrier-protein] synthase II: LI67_009645, LI67_022795.
7) 3-Ketopimeloyl-[acp] methyl ester <=> 3-Hydroxypimeloyl-[acp] methyl ester. 3-Ketopimeloyl-[acp] methyl ester + NADPH + H+ <=> 3-Hydroxypimeloyl-[acp] methyl ester + NADP+ (R10120, EC 1.1.1.100). Catalysed by 3-oxoacyl-[acyl-carrier protein] reductase: LI67_006815, fabG.
8) 3-Hydroxypimeloyl-[acp] methyl ester <=> Enoylpimeloyl-[acp] methyl ester. 3-Hydroxypimeloyl-[acp] methyl ester <=> Enoylpimeloyl-[acp] methyl ester + H2O (R10121, EC 4.2.1.59). Catalysed by 3-hydroxyacyl-[acyl-carrier-protein] dehydratase: LI67_005055.
9) Enoylpimeloyl-[acp] methyl ester <=> Pimeloyl-[acyl-carrier protein] methyl ester. Enoylpimeloyl-[acp] methyl ester + NADPH + H+ <=> Pimeloyl-[acyl-carrier protein] methyl ester + NADP+ (R10122, EC 1.3.1.10). Catalysed by enoyl-[acyl-carrier protein] reductase I: LI67_013460.
10) Pimeloyl-[acyl-carrier protein] methyl ester <=> Pimeloyl-[acyl-carrier protein]. Pimeloyl-[acyl-carrier protein] methyl ester + H2O <=> Pimeloyl-[acyl-carrier protein] + Methanol (R09725, EC 3.1.1.85). Catalysed by pimeloyl-[acyl-carrier protein] methyl ester esterase: LI67_022580.

Riboflavin biosynthesis, plants and bacteria, GTP => riboflavin/FMN/FAD (module M00125, complete in this genome):
1) GTP <=> 2,5-Diamino-6-(5-phospho-D-ribosylamino)pyrimidin-4(3H)-one. GTP + 4 H2O <=> Formate + 2,5-Diamino-6-(5-phospho-D-ribosylamino)pyrimidin-4(3H)-one + 2 Orthophosphate (R00425, EC 3.5.4.25). Catalysed by GTP cyclohydrolase II: ribA (LI67_013395).
2) 2,5-Diamino-6-(5-phospho-D-ribosylamino)pyrimidin-4(3H)-one <=> 5-Amino-6-(5'-phosphoribosylamino)uracil. 2,5-Diamino-6-(5-phospho-D-ribosylamino)pyrimidin-4(3H)-one + H2O <=> 5-Amino-6-(5'-phosphoribosylamino)uracil + Ammonia (R03459, EC 3.5.4.26). Catalysed by diaminohydroxyphosphoribosylaminopyrimidine deaminase / 5-amino-6-(5-phosphoribosylamino)uracil reductase: ribD (LI67_005830).
3) 5-Amino-6-(5'-phosphoribosylamino)uracil <=> 5-Amino-6-(5'-phospho-D-ribitylamino)uracil. 5-Amino-6-(5'-phospho-D-ribitylamino)uracil + NADP+ <=> 5-Amino-6-(5'-phosphoribosylamino)uracil + NADPH + H+ (R03458, EC 1.1.1.193). Catalysed by diaminohydroxyphosphoribosylaminopyrimidine deaminase / 5-amino-6-(5-phosphoribosylamino)uracil reductase: ribD.
4) 5-Amino-6-(5'-phospho-D-ribitylamino)uracil <=> 5-Amino-6-(1-D-ribitylamino)uracil. 5-Amino-6-(5'-phospho-D-ribitylamino)uracil + H2O <=> 5-Amino-6-(1-D-ribitylamino)uracil + Orthophosphate (R07280, EC 3.1.3.104). Catalysed by FMN hydrolase / 5-amino-6-(5-phospho-D-ribitylamino)uracil phosphatase: LI67_007945; FMN hydrolase / 5-amino-6-(5-phospho-D-ribitylamino)uracil phosphatase: LI67_023430.
5) New starting compound: D-Ribulose 5-phosphate <=> L-3,4-Dihydroxybutan-2-one 4-phosphate. D-Ribulose 5-phosphate <=> L-3,4-Dihydroxybutan-2-one 4-phosphate + Formate (R07281, EC 4.1.99.12). Catalysed by 3,4-dihydroxy 2-butanone 4-phosphate synthase: ribB (LI67_020725).
6) 5-Amino-6-(1-D-ribitylamino)uracil + L-3,4-Dihydroxybutan-2-one 4-phosphate <=> 6,7-Dimethyl-8-(D-ribityl)lumazine. 5-Amino-6-(1-D-ribitylamino)uracil + L-3,4-Dihydroxybutan-2-one 4-phosphate <=> 6,7-Dimethyl-8-(D-ribityl)lumazine + 2 H2O + Orthophosphate (R04457, EC 2.5.1.78). Catalysed by 6,7-dimethyl-8-ribityllumazine synthase: ribH (LI67_005835).
7) 6,7-Dimethyl-8-(D-ribityl)lumazine <=> Riboflavin. 2 6,7-Dimethyl-8-(D-ribityl)lumazine <=> Riboflavin + 5-Amino-6-(1-D-ribitylamino)uracil (R00066, EC 2.5.1.9). Catalysed by riboflavin synthase: LI67_010525.
8) Riboflavin <=> FMN. ATP + Riboflavin <=> ADP + FMN (R00549, EC 2.7.1.26). Catalysed by riboflavin kinase / FMN adenylyltransferase: LI67_004380.
9) FMN <=> FAD. ATP + FMN <=> Diphosphate + FAD (R00161, EC 2.7.7.2). Catalysed by riboflavin kinase / FMN adenylyltransferase: LI67_004380.

De novo purine biosynthesis, PRPP + glutamine => IMP (module M00048, complete in this genome):
1) 5-Phospho-alpha-D-ribose 1-diphosphate + L-Glutamine <=> 5-Phosphoribosylamine. 5-Phosphoribosylamine + Diphosphate + L-Glutamate <=> L-Glutamine + 5-Phospho-alpha-D-ribose 1-diphosphate + H2O (R01072, EC 2.4.2.14). Catalysed by amidophosphoribosyltransferase: LI67_016745.
2) 5-Phosphoribosylamine <=> 5'-Phosphoribosylglycinamide. Reaction R04144.
3) 5'-Phosphoribosylglycinamide <=> 5'-Phosphoribosyl-N-formylglycinamide. 10-Formyltetrahydrofolate + 5'-Phosphoribosylglycinamide <=> Tetrahydrofolate + 5'-Phosphoribosyl-N-formylglycinamide (R04325, EC 2.1.2.2). Catalysed by phosphoribosylglycinamide formyltransferase 1: purN (LI67_017525).
4) 5'-Phosphoribosyl-N-formylglycinamide <=> 2-(Formamido)-N1-(5'-phosphoribosyl)acetamidine. ATP + 5'-Phosphoribosyl-N-formylglycinamide + L-Glutamine + H2O <=> ADP + Orthophosphate + 2-(Formamido)-N1-(5'-phosphoribosyl)acetamidine + L-Glutamate (R04463, EC 6.3.5.3). Catalysed by phosphoribosylformylglycinamidine synthase: LI67_018035.
5) 2-(Formamido)-N1-(5'-phosphoribosyl)acetamidine <=> Aminoimidazole ribotide. ATP + 2-(Formamido)-N1-(5'-phosphoribosyl)acetamidine <=> ADP + Orthophosphate + Aminoimidazole ribotide (R04208, EC 6.3.3.1). Catalysed by phosphoribosylformylglycinamidine cyclo-ligase: LI67_017520.
6) Aminoimidazole ribotide <=> 5-Carboxyamino-1-(5-phospho-D-ribosyl)imidazole. Reaction R07404.
7) 5-Carboxyamino-1-(5-phospho-D-ribosyl)imidazole <=> 1-(5-Phospho-D-ribosyl)-5-amino-4-imidazolecarboxylate (R07405, EC 5.4.99.18). Catalysed by 5-(carboxyamino)imidazole ribonucleotide mutase: purE (LI67_006295).
8) 1-(5-Phospho-D-ribosyl)-5-amino-4-imidazolecarboxylate <=> 1-(5'-Phosphoribosyl)-5-amino-4-(N-succinocarboxamide)-imidazole. Reaction R04591.
9) 1-(5'-Phosphoribosyl)-5-amino-4-(N-succinocarboxamide)-imidazole <=> 1-(5'-Phosphoribosyl)-5-amino-4-imidazolecarboxamide. 1-(5'-Phosphoribosyl)-5-amino-4-(N-succinocarboxamide)-imidazole <=> Fumarate + 1-(5'-Phosphoribosyl)-5-amino-4-imidazolecarboxamide (R04559, EC 4.3.2.2). Catalysed by adenylosuccinate lyase: LI67_009840.
10) 1-(5'-Phosphoribosyl)-5-amino-4-imidazolecarboxamide <=> 1-(5'-Phosphoribosyl)-5-formamido-4-imidazolecarboxamide. 10-Formyltetrahydrofolate + 1-(5'-Phosphoribosyl)-5-amino-4-imidazolecarboxamide <=> Tetrahydrofolate + 1-(5'-Phosphoribosyl)-5-formamido-4-imidazolecarboxamide (R04560, EC 2.1.2.3). Catalysed by phosphoribosylaminoimidazolecarboxamide formyltransferase / IMP cyclohydrolase: purH (LI67_002080).
11) 1-(5'-Phosphoribosyl)-5-formamido-4-imidazolecarboxamide <=> IMP. IMP + H2O <=> 1-(5'-Phosphoribosyl)-5-formamido-4-imidazolecarboxamide (R01127, EC 3.5.4.10). Catalysed by phosphoribosylaminoimidazolecarboxamide formyltransferase / IMP cyclohydrolase: purH.

Gluconeogenesis, oxaloacetate => fructose-6P (module M00003, complete in this genome):
1) Oxaloacetate <=> Phosphoenolpyruvate. ATP + Oxaloacetate <=> ADP + Phosphoenolpyruvate + CO2 (R00341, EC 4.1.1.49). Catalysed by phosphoenolpyruvate carboxykinase (ATP): LI67_022540.
2) Phosphoenolpyruvate <=> 2-Phospho-D-glycerate. Reaction R00658 (eno), as in step 9 of module M00001.
3) 2-Phospho-D-glycerate <=> 3-Phospho-D-glycerate. Reaction R01518 (gpmA, LI67_001555, LI67_004275), as in step 8 of module M00001.
4) 3-Phospho-D-glycerate <=> 3-Phospho-D-glyceroyl phosphate. Reaction R01512 (LI67_019650), as in step 7 of module M00001.
5) 3-Phospho-D-glyceroyl phosphate <=> D-Glyceraldehyde 3-phosphate. Reaction R01061 (LI67_009955, LI67_012715, LI67_015100), as in step 6 of module M00001.
6) D-Glyceraldehyde 3-phosphate <=> Glycerone phosphate. Reaction R01015 (LI67_023885), as in step 5 of module M00001.
7) Glycerone phosphate + D-Glyceraldehyde 3-phosphate <=> D-Fructose 1,6-bisphosphate. Reaction R01068 (LI67_002635, LI67_019645, LI67_015915), as in step 4 of module M00001.
8) D-Fructose 1,6-bisphosphate <=> D-Fructose 6-phosphate. D-Fructose 1,6-bisphosphate + H2O <=> D-Fructose 6-phosphate + Orthophosphate (R00762, EC 3.1.3.11). Catalysed by fructose-1,6-bisphosphatase II: LI67_023865; fructose-1,6-bisphosphatase I: LI67_003410.

Lysine biosynthesis, succinyl-DAP pathway, aspartate => lysine (module M00016, complete in this genome):
1) L-Aspartate <=> 4-Phospho-L-aspartate. Reaction R00480 (LI67_002180, thrA, metL), as in step 1 of module M00017.
2) 4-Phospho-L-aspartate <=> L-Aspartate 4-semialdehyde. Reaction R02291 (LI67_022665), as in step 2 of module M00017.
3) L-Aspartate 4-semialdehyde <=> (2S,4S)-4-Hydroxy-2,3,4,5-tetrahydrodipicolinate. Reaction R10147.
4) (2S,4S)-4-Hydroxy-2,3,4,5-tetrahydrodipicolinate <=> 2,3,4,5-Tetrahydrodipicolinate. 2,3,4,5-Tetrahydrodipicolinate + NAD+ + H2O <=> (2S,4S)-4-Hydroxy-2,3,4,5-tetrahydrodipicolinate + NADH + H+ (R04198, EC 1.17.1.8). Catalysed by 4-hydroxy-tetrahydrodipicolinate reductase: LI67_004405. Alternatively: 2,3,4,5-Tetrahydrodipicolinate + NADP+ + H2O <=> (2S,4S)-4-Hydroxy-2,3,4,5-tetrahydrodipicolinate + NADPH + H+ (R04199, EC 1.17.1.8). Catalysed by 4-hydroxy-tetrahydrodipicolinate reductase: LI67_004405.
5) 2,3,4,5-Tetrahydrodipicolinate <=> N-Succinyl-2-L-amino-6-oxoheptanedioate. Succinyl-CoA + 2,3,4,5-Tetrahydrodipicolinate + H2O <=> CoA + N-Succinyl-2-L-amino-6-oxoheptanedioate (R04365, EC 2.3.1.117). Catalysed by 2,3,4,5-tetrahydropyridine-2,6-dicarboxylate N-succinyltransferase: dapD (LI67_004985).
6) N-Succinyl-2-L-amino-6-oxoheptanedioate <=> N-Succinyl-LL-2,6-diaminoheptanedioate. N-Succinyl-LL-2,6-diaminoheptanedioate + 2-Oxoglutarate <=> N-Succinyl-2-L-amino-6-oxoheptanedioate + L-Glutamate (R04475, EC 2.6.1.17). Catalysed by acetylornithine/N-succinyldiaminopimelate aminotransferase: argD (LI67_022395).
7) N-Succinyl-LL-2,6-diaminoheptanedioate <=> LL-2,6-Diaminoheptanedioate. Reaction R02734.
8) LL-2,6-Diaminoheptanedioate <=> meso-2,6-Diaminoheptanedioate (R02735, EC 5.1.1.7). Catalysed by diaminopimelate epimerase: dapF (LI67_023445).
9) meso-2,6-Diaminoheptanedioate <=> L-Lysine. Reaction R00451.

Heme biosynthesis, plants and bacteria, glutamate => heme (module M00121, complete in this genome):
1) L-Glutamate <=> L-Glutamyl-tRNA(Glu). tRNA(Glu) + L-Glutamate + ATP <=> L-Glutamyl-tRNA(Glu) + Diphosphate + AMP (R05578, EC 6.1.1.17). Catalysed by glutamyl-tRNA synthetase: gltX (LI67_017250).
2) L-Glutamyl-tRNA(Glu) <=> (S)-4-Amino-5-oxopentanoate. L-Glutamyl-tRNA(Glu) + NADPH + H+ <=> (S)-4-Amino-5-oxopentanoate + tRNA(Glu) + NADP+ (R04109, EC 1.2.1.70). Catalysed by glutamyl-tRNA reductase: hemA (LI67_013015).
3) (S)-4-Amino-5-oxopentanoate <=> 5-Aminolevulinate. 5-Aminolevulinate <=> (S)-4-Amino-5-oxopentanoate (R02272, EC 5.4.3.8). Catalysed by glutamate-1-semialdehyde 2,1-aminomutase: LI67_004935.
4) 5-Aminolevulinate <=> Porphobilinogen. Reaction R00036.
5) Porphobilinogen <=> Hydroxymethylbilane. 4 Porphobilinogen + H2O <=> Hydroxymethylbilane + 4 Ammonia (R00084, EC 2.5.1.61). Catalysed by hydroxymethylbilane synthase: hemC (LI67_023465).
6) Hydroxymethylbilane <=> Uroporphyrinogen III. Hydroxymethylbilane <=> Uroporphyrinogen III + H2O (R03165, EC 4.2.1.75). Catalysed by uroporphyrinogen-III synthase: hemD (LI67_023470).
7) Uroporphyrinogen III <=> Coproporphyrinogen III. Uroporphyrinogen III <=> Coproporphyrinogen III + 4 CO2 (R03197, EC 4.1.1.37). Catalysed by uroporphyrinogen decarboxylase: hemE (LI67_002050).
8) Coproporphyrinogen III <=> Protoporphyrinogen IX. Reaction R03220 or R06895.
9) Protoporphyrinogen IX <=> Protoporphyrin. Protoporphyrinogen IX + 3 Quinone <=> Protoporphyrin + 3 Hydroquinone (R09489, EC 1.3.5.3). Catalysed by menaquinone-dependent protoporphyrinogen oxidase: hemG (LI67_023270).
10) Protoporphyrin <=> Heme. Reaction R00310.

UDP-MurNAc biosynthesis, Fru-6P => UDP-MurNAc (module M00995, complete in this genome):
1) D-Fructose 6-phosphate <=> D-Glucosamine 6-phosphate. L-Glutamine + D-Fructose 6-phosphate <=> L-Glutamate + D-Glucosamine 6-phosphate (R00768, EC 2.6.1.16). Catalysed by glutamine---fructose-6-phosphate transaminase (isomerizing): LI67_024530.
2) D-Glucosamine 6-phosphate <=> alpha-D-Glucosamine 1-phosphate. alpha-D-Glucosamine 1-phosphate <=> D-Glucosamine 6-phosphate (R02060, EC 5.4.2.10). Catalysed by phosphoglucosamine mutase: glmM (LI67_021350).
3) alpha-D-Glucosamine 1-phosphate <=> N-Acetyl-alpha-D-glucosamine 1-phosphate. Acetyl-CoA + alpha-D-Glucosamine 1-phosphate <=> CoA + N-Acetyl-alpha-D-glucosamine 1-phosphate (R05332, EC 2.3.1.157). Catalysed by bifunctional UDP-N-acetylglucosamine pyrophosphorylase / glucosamine-1-phosphate N-acetyltransferase: glmU (LI67_024525).
4) N-Acetyl-alpha-D-glucosamine 1-phosphate <=> UDP-N-acetyl-alpha-D-glucosamine. UTP + N-Acetyl-alpha-D-glucosamine 1-phosphate <=> Diphosphate + UDP-N-acetyl-alpha-D-glucosamine (R00416, EC 2.7.7.23). Catalysed by bifunctional UDP-N-acetylglucosamine pyrophosphorylase / glucosamine-1-phosphate N-acetyltransferase: glmU.
5) UDP-N-acetyl-alpha-D-glucosamine <=> UDP-N-acetyl-3-(1-carboxyvinyl)-D-glucosamine. Phosphoenolpyruvate + UDP-N-acetyl-alpha-D-glucosamine <=> UDP-N-acetyl-3-(1-carboxyvinyl)-D-glucosamine + Orthophosphate (R00660, EC 2.5.1.7). Catalysed by UDP-N-acetylglucosamine 1-carboxyvinyltransferase: LI67_021425.
6) UDP-N-acetyl-3-(1-carboxyvinyl)-D-glucosamine <=> UDP-N-acetylmuramate. UDP-N-acetylmuramate + NAD+ <=> UDP-N-acetyl-3-(1-carboxyvinyl)-D-glucosamine + NADH + H+ (R03191, EC 1.3.1.98). Catalysed by UDP-N-acetylmuramate dehydrogenase: murB (LI67_023240). Alternatively: UDP-N-acetylmuramate + NADP+ <=> UDP-N-acetyl-3-(1-carboxyvinyl)-D-glucosamine + NADPH + H+ (R03192, EC 1.3.1.98). Catalysed by UDP-N-acetylmuramate dehydrogenase: murB.

Glyoxylate cycle (module M00012, complete in this genome):
1) Acetyl-CoA + Oxaloacetate <=> Citrate. Reaction R00351 (gltA), as in step 1 of module M00009.
2) Citrate <=> cis-Aconitate. Reaction R01325 (LI67_013390, LI67_004795, LI67_014050), as in step 2 of module M00009.
3) cis-Aconitate <=> Isocitrate. Reaction R01900 (LI67_013390, LI67_004795, LI67_014050), as in step 2 of module M00009.
4) Isocitrate <=> Glyoxylate. Isocitrate <=> Succinate + Glyoxylate (R00479, EC 4.1.3.1). Catalysed by isocitrate/methylisocitrate lyase: LI67_002110.
5) Acetyl-CoA + Glyoxylate <=> (S)-Malate. (S)-Malate + CoA <=> Acetyl-CoA + H2O + Glyoxylate (R00472, EC 2.3.3.9). Catalysed by malate synthase: LI67_002105.
6) (S)-Malate <=> Oxaloacetate. Reaction R00342 (LI67_021660), as in step 10 of module M00009.

Ornithine biosynthesis, glutamate => ornithine (module M00028, complete in this genome):
1) L-Glutamate <=> N-Acetyl-L-glutamate. Acetyl-CoA + L-Glutamate <=> CoA + N-Acetyl-L-glutamate (R00259, EC 2.3.1.1). Catalysed by amino-acid N-acetyltransferase: LI67_019260.
2) N-Acetyl-L-glutamate <=> N-Acetyl-L-glutamate 5-phosphate. ATP + N-Acetyl-L-glutamate <=> ADP + N-Acetyl-L-glutamate 5-phosphate (R02649, EC 2.7.2.8). Catalysed by acetylglutamate kinase: LI67_023720.
3) N-Acetyl-L-glutamate 5-phosphate <=> N-Acetyl-L-glutamate 5-semialdehyde. N-Acetyl-L-glutamate 5-semialdehyde + Orthophosphate + NADP+ <=> N-Acetyl-L-glutamate 5-phosphate + NADPH + H+ (R03443, EC 1.2.1.38). Catalysed by N-acetyl-gamma-glutamyl-phosphate reductase: LI67_023725.
4) N-Acetyl-L-glutamate 5-semialdehyde <=> N-Acetylornithine. N-Acetylornithine + 2-Oxoglutarate <=> N-Acetyl-L-glutamate 5-semialdehyde + L-Glutamate (R02283, EC 2.6.1.11). Catalysed by acetylornithine/N-succinyldiaminopimelate aminotransferase: argD.
5) N-Acetylornithine <=> L-Ornithine. N-Acetylornithine + H2O <=> Acetate + L-Ornithine (R00669, EC 3.5.1.16). Catalysed by acetylornithine deacetylase: LI67_023730.

ADP-LDmanHep biosynthesis, sedoheptulose-7P => ADP-LDmanHep (module M00064, complete in this genome):
1) Sedoheptulose 7-phosphate <=> D-glycero-beta-D-manno-Heptose 7-phosphate (R05645, EC 5.3.1.28). Catalysed by D-sedoheptulose 7-phosphate isomerase: gmhA (LI67_005290).
2) D-glycero-beta-D-manno-Heptose 7-phosphate <=> D-glycero-beta-D-manno-Heptose 1,7-bisphosphate. ATP + D-glycero-beta-D-manno-Heptose 7-phosphate <=> ADP + D-glycero-beta-D-manno-Heptose 1,7-bisphosphate (R05646, EC 2.7.1.167). Catalysed by D-beta-D-heptose 7-phosphate kinase / D-beta-D-heptose 1-phosphate adenosyltransferase: LI67_020735.
3) D-glycero-beta-D-manno-Heptose 1,7-bisphosphate <=> D-glycero-beta-D-manno-Heptose 1-phosphate. D-glycero-beta-D-manno-Heptose 1,7-bisphosphate + H2O <=> D-glycero-beta-D-manno-Heptose 1-phosphate + Orthophosphate (R05647, EC 3.1.3.82). Catalysed by D-glycero-D-manno-heptose 1,7-bisphosphate phosphatase: LI67_005155.
4) D-glycero-beta-D-manno-Heptose 1-phosphate <=> ADP-D-glycero-beta-D-manno-heptose. ATP + D-glycero-beta-D-manno-Heptose 1-phosphate <=> Diphosphate + ADP-D-glycero-beta-D-manno-heptose (R05644, EC 2.7.7.70). Catalysed by D-beta-D-heptose 7-phosphate kinase / D-beta-D-heptose 1-phosphate adenosyltransferase: LI67_020735.
5) ADP-D-glycero-beta-D-manno-heptose <=> ADP-L-glycero-beta-D-manno-heptose (R05176, EC 5.1.3.20). Catalysed by ADP-L-glycero-D-manno-heptose 6-epimerase: rfaD (LI67_001525).

Ubiquinone biosynthesis, prokaryotes, chorismate (+ polyprenyl-PP) => ubiquinol (module M00117, complete in this genome):
1) Chorismate <=> 4-Hydroxybenzoate. 4-Hydroxybenzoate + Pyruvate <=> Chorismate (R01302, EC 4.1.3.40). Catalysed by chorismate lyase: ubiC (LI67_002250).
2) 4-Hydroxybenzoate + all-trans-Polyprenyl diphosphate <=> 4-Hydroxy-3-polyprenylbenzoate. all-trans-Polyprenyl diphosphate + 4-Hydroxybenzoate <=> 4-Hydroxy-3-polyprenylbenzoate + Diphosphate (R05000, EC 2.5.1.39). Catalysed by 4-hydroxybenzoate polyprenyltransferase: ubiA (LI67_002255).
3) 4-Hydroxy-3-polyprenylbenzoate <=> 2-Polyprenylphenol. 2-Polyprenylphenol + CO2 <=> 4-Hydroxy-3-polyprenylbenzoate (R04985, EC 4.1.1.98). Catalysed by flavin prenyltransferase: LI67_016740, LI67_018965.
4) 2-Polyprenylphenol <=> 2-Polyprenyl-6-hydroxyphenol. Reaction R08768.
5) 2-Polyprenyl-6-hydroxyphenol <=> 2-Polyprenyl-6-methoxyphenol. Reaction R08769.
6) 2-Polyprenyl-6-methoxyphenol <=> 2-Methoxy-6-all-trans-polyprenyl-1,4-benzoquinol. Reaction R12658.
7) 2-Methoxy-6-all-trans-polyprenyl-1,4-benzoquinol <=> 5-Methoxy-2-methyl-3-(all-trans-polyprenyl)benzene-1,4-diol. S-Adenosyl-L-methionine + 2-Methoxy-6-all-trans-polyprenyl-1,4-benzoquinol <=> S-Adenosyl-L-homocysteine + 5-Methoxy-2-methyl-3-(all-trans-polyprenyl)benzene-1,4-diol (R09737, EC 2.1.1.201). Catalysed by demethylmenaquinone methyltransferase / 2-methoxy-6-polyprenyl-1,4-benzoquinol methylase: ubiE (LI67_023345).
8) 5-Methoxy-2-methyl-3-(all-trans-polyprenyl)benzene-1,4-diol <=> 3-Demethylubiquinol. 5-Methoxy-2-methyl-3-(all-trans-polyprenyl)benzene-1,4-diol + Reduced acceptor + Oxygen <=> 3-Demethylubiquinol + Acceptor + H2O (R12067, EC 1.14.99.60). Catalysed by 3-demethoxyubiquinol 3-hydroxylase: ubiF (LI67_007085).
9) 3-Demethylubiquinol <=> Ubiquinol. Reaction R12657.

Pantothenate biosynthesis, valine/L-aspartate => pantothenate (module M00119, complete in this genome):
1) L-Valine <=> 3-Methyl-2-oxobutanoic acid. Reaction R01214 (LI67_023615), as in step 5 of module M00019.
2) 3-Methyl-2-oxobutanoic acid <=> 2-Dehydropantoate. 5,10-Methylenetetrahydrofolate + 3-Methyl-2-oxobutanoic acid + H2O <=> Tetrahydrofolate + 2-Dehydropantoate (R01226, EC 2.1.2.11). Catalysed by 3-methyl-2-oxobutanoate hydroxymethyltransferase: panB (LI67_004870).
3) 2-Dehydropantoate <=> (R)-Pantoate. (R)-Pantoate + NADP+ <=> 2-Dehydropantoate + NADPH + H+ (R02472, EC 1.1.1.169). Catalysed by 2-dehydropantoate 2-reductase: LI67_005880, LI67_006555.
4) New starting compound: L-Aspartate <=> beta-Alanine. L-Aspartate <=> beta-Alanine + CO2 (R00489, EC 4.1.1.11). Catalysed by aspartate 1-decarboxylase: LI67_004860.
5) (R)-Pantoate + beta-Alanine <=> Pantothenate. ATP + (R)-Pantoate + beta-Alanine <=> AMP + Diphosphate + Pantothenate (R02473, EC 6.3.2.1). Catalysed by pantoate--beta-alanine ligase: panC (LI67_004865).

Coenzyme A biosynthesis, pantothenate => CoA (module M00120, complete in this genome):
1) Pantothenate <=> D-4'-Phosphopantothenate. ATP + Pantothenate <=> ADP + D-4'-Phosphopantothenate (R03018, EC 2.7.1.33). Catalysed by type I pantothenate kinase: LI67_001920.
2) D-4'-Phosphopantothenate <=> (R)-4'-Phosphopantothenoyl-L-cysteine. CTP + D-4'-Phosphopantothenate + L-Cysteine <=> CMP + Diphosphate + (R)-4'-Phosphopantothenoyl-L-cysteine (R04231, EC 6.3.2.5). Catalysed by phosphopantothenoylcysteine decarboxylase / phosphopantothenate---cysteine ligase: LI67_001440.
